One subsystem of output_orthofinder_from_HS (PaulineGHG/aucomana), a genome-scale metabolic model of an organism or community that the file does not name: 5 reactions and 6 genes.

- D-sedoheptulose 7-phosphate + D-glyceraldehyde 3-phosphate <=> D-ribose 5-phosphate + D-xylulose 5-phosphate in the cytosol. transketolase, encoded by (EC042_2664) or (EC042_3144).
- D-ribose 5-phosphate <=> D-ribulose 5-phosphate in the cytosol. ribose 5-phosphate isomerase A, encoded by EC042_3124.
- D-ribulose 5-phosphate <=> D-xylulose 5-phosphate in the cytosol. ribulose-phosphate 3-epimerase, encoded by EC042_3647.
- D-erythrose 4-phosphate + D-xylulose 5-phosphate <=> β-D-fructofuranose 6-phosphate + D-glyceraldehyde 3-phosphate in the cytosol. transketolase, encoded by (EC042_2664) or (EC042_3144).
- D-sedoheptulose 7-phosphate + D-glyceraldehyde 3-phosphate <=> β-D-fructofuranose 6-phosphate + D-erythrose 4-phosphate in the cytosol. transaldolase, encoded by (EC042_2663) or (EC042_0009).

Subsystem: pentose phosphate pathway (non-oxidative branch)